AGORA 1.03 Bacteroides sp. D2: Fructose and mannose metabolism
Organism: Bacteroides sp. D2
14 reactions and 18 genes.

reaction | equation | compartment | EC | gene rule | PMID
FBA2: D-Fructose 1-Phosphate D-Glyceraldehyde-3-Phosphate-Lyase | D-Fructose 1-phosphate <=> Dihydroxyacetone phosphate + D-Glyceraldehyde | cytosol | 4.1.2.13 | 556259.3.peg.3195 | -
FCLPA: L-fuculose 1-phosphate aldolase | L-Fuculose 1-phosphate <=> Dihydroxyacetone phosphate + (S)-lactaldehyde | cytosol | 4.1.2.17 | 556259.3.peg.4994 | -
RMPA: Rhamnulose-1-phosphate aldolase | L-Rhamnulose 1-phosphate <=> Dihydroxyacetone phosphate + (S)-lactaldehyde | cytosol | 4.1.2.19 | 556259.3.peg.2505 | -
FCI: L-fucose isomerase | L-fucose <=> L-fuculose | cytosol | 5.3.1.3 | 556259.3.peg.4995 | -
FCLK: L-fuculokinase | ATP + L-fuculose => ADP + L-Fuculose 1-phosphate + H+ | cytosol | 2.7.1.51 | 556259.3.peg.4993 | -
GFUCS: GDP-L-Fucose Synthase | GDP-4-dehydro-6-deoxy-alpha-D-mannose(2-) + H+ + NADPH => GDP-L-fucose(2-) + NADP+ | cytosol | 1.1.1.271 | 556259.3.peg.327 | -
MAN1PT2: Mannose-1-Phosphate Guanylyltransferase (GDP) | GDP + H+ + D-Mannose 1-phosphate => GDP-alpha-D-mannose(2-) + phosphate | cytosol | 2.7.7.22 | 556259.3.peg.2437 or 556259.3.peg.4178 | -
MANAD_D: D-mannitol dehydrogenase | D-Mannitol + NAD+ <=> D-Fructose + H+ + NADH | cytosol | - | 556259.3.peg.3962 or 556259.3.peg.4779 | -
HEX7: Hexokinase (D-Fructose:ATP) | ATP + D-Fructose => ADP + D-Fructose 6-phosphate + H+ | cytosol | 2.7.1.1, 2.7.1.4 | 556259.3.peg.3031 or 556259.3.peg.3158 or 556259.3.peg.4776 | -
MAN6PI: Mannose-6-Phosphate Isomerase | D-Mannose 6-phosphate <=> D-Fructose 6-phosphate | cytosol | 5.3.1.8 | 556259.3.peg.487 | -
XYLI2: xylose isomerase | D-glucose <=> D-Fructose | cytosol | 5.3.1.5 | 556259.3.peg.4735 | -
PMANM: Phosphomannomutase | D-Mannose 1-phosphate <=> D-Mannose 6-phosphate | cytosol | 5.4.2.8 | 556259.3.peg.1531 | -
RMI: L-rhamnose isomerase | L-Rhamnose <=> L-Rhamnulose | cytosol | 5.3.1.14 | 556259.3.peg.2507 | -
RMK: rhamnulokinase | ATP + L-Rhamnulose => ADP + H+ + L-Rhamnulose 1-phosphate | cytosol | 2.7.1.5 | 556259.3.peg.2508 | -

Genes: 556259.3.peg.3195, 556259.3.peg.4995, 556259.3.peg.4993, 556259.3.peg.4994, 556259.3.peg.327, 556259.3.peg.3031, 556259.3.peg.3158, 556259.3.peg.4776, 556259.3.peg.2437, 556259.3.peg.4178, 556259.3.peg.487, 556259.3.peg.3962, 556259.3.peg.4779, 556259.3.peg.1531, 556259.3.peg.2507, 556259.3.peg.2508, 556259.3.peg.2505, 556259.3.peg.4735